One subsystem of AGORA2 Bifidobacterium animalis lactis V9, a genome-scale metabolic model of Bifidobacterium animalis lactis V9, version 2.01: 42 reactions and 22 genes.

1. Adenylate Kinase, EC 2.7.4.3
   AMP + ATP <=> 2 ADP  (cytosol)
   Genes: 573236.5.peg.418
   Rhea 12976; KEGG R00127; MetaNetX MNXR95450

2. adenylate kinase (dTTP)
   AMP + dTTP <=> ADP + dTDP  (cytosol)
   Genes: 573236.5.peg.418

3. adenylate kinase (Inorganic triphosphate), EC 2.7.4.3
   AMP + triphosphate(5-) <=> ADP + Diphosphate  (cytosol)
   Genes: 573236.5.peg.418
   MetaNetX MNXR480

4. Adentylate Kinase (GTP), EC 2.7.4.10, 2.7.4.4
   AMP + GTP <=> ADP + GDP  (cytosol)
   Genes: 573236.5.peg.418
   MetaNetX MNXR95452

5. Adenylate Cyclase, EC 4.6.1.1
   ATP => 3,5-cyclic AMP(1-) + Diphosphate  (cytosol)
   Genes: 573236.5.peg.90
   Rhea 15392; KEGG R00089; MetaNetX MNXR95444

6. ADPribose Diphosphatase, EC 3.6.1.13
   ADPribose + H2O => AMP + 2 H+ + alpha-D-Ribose 5-phosphate  (cytosol)
   Genes: 573236.5.peg.990 or 573236.5.peg.986
   MetaNetX MNXR95480

7. Adenylosuccinate Synthase, EC 6.3.4.4
   L-aspartate + GTP + IMP => N6-(1,2-Dicarboxyethyl)-AMP + GDP + 2 H+ + phosphate  (cytosol)
   Genes: 573236.5.peg.130
   Rhea 15756; KEGG R01135; MetaNetX MNXR95495

8. 3, 5-Bisphosphate Nucleotidase, EC 3.1.3.7, 3.1.3.97
   H2O + adenosine 3,5-bismonophosphate(4-) => AMP + phosphate  (cytosol)
   Rhea 10043; KEGG R00188; MetaNetX MNXR96321

9. CTP Synthase (NH3), EC 6.3.4.2
   ATP + Ammonium + UTP => ADP + CTP + 2 H+ + phosphate  (cytosol)
   Genes: 573236.5.peg.928
   Rhea 16600; KEGG R00571; MetaNetX MNXR96944

10. adenylate kinase (CTP)
   AMP + CTP <=> ADP + CDP  (cytosol)
   Genes: 573236.5.peg.418

11. Ribonucleoside-Diphosphate Reductase (CDP), EC 1.17.4.1
   CDP + Reduced thioredoxin => dCDP + H2O + Oxidized thioredoxin  (cytosol)
   Genes: 573236.5.peg.341 and 573236.5.peg.342 and 573236.5.peg.340
   KEGG R02024; MetaNetX MNXR104064

12. adenylate kinase (dCTP)
   AMP + dCTP <=> ADP + dCDP  (cytosol)
   Genes: 573236.5.peg.418

13. ribonucleoside-triphosphate reductase (CTP), EC 1.17.4.2
   CTP + Reduced thioredoxin => dCTP + H2O + Oxidized thioredoxin  (cytosol)
   Genes: 573236.5.peg.1329
   KEGG R02022; MetaNetX MNXR104076

14. Deoxyguanylate Kinase (dGMP:ATP), EC 2.7.4.12, 2.7.4.13, 2.7.4.8
   ATP + dGMP <=> ADP + dGDP  (cytosol)
   Genes: 573236.5.peg.645
   Rhea 12700; KEGG R02090; MetaNetX MNXR97320

15. adenylate kinase (dGTP)
   AMP + dGTP <=> ADP + dGDP  (cytosol)
   Genes: 573236.5.peg.418

16. IMP Dehydrogenase, EC 1.1.1.205
   H2O + IMP + NAD+ => H+ + NADH + Xanthosine 5-phosphate  (cytosol)
   Genes: 573236.5.peg.540 or 573236.5.peg.781
   Rhea 11711; KEGG R01130; MetaNetX MNXR100830

17. GMP Synthase, EC 6.3.5.2
   ATP + L-glutamine + H2O + Xanthosine 5-phosphate => AMP + L-glutamate + GMP + 2 H+ + Diphosphate  (cytosol)
   Genes: 573236.5.peg.979
   Rhea 11683; KEGG R01231; MetaNetX MNXR100384

18. Guanylate Kinase (GMP:ATP), EC 2.7.4.8
   ATP + GMP <=> ADP + GDP  (cytosol)
   Genes: 573236.5.peg.645
   Rhea 20783; KEGG R00332; MetaNetX MNXR100144

19. guanylate kinase (GMPdATP), EC 2.7.4.8
   dATP + GMP <=> dADP + GDP  (cytosol)
   Genes: 573236.5.peg.645
   MetaNetX MNXR69139

20. adenylate kinase (dATP)
   AMP + dATP <=> ADP + dADP  (cytosol)
   Genes: 573236.5.peg.418

21. ATP:AMP Phosphotransferase Ec:2.7.4.11
   ATP + dAMP(2-) <=> ADP + dADP  (cytosol)
   Genes: 573236.5.peg.418
   MetaNetX MNXR68634

22. 5-Nucleotidase (GMP), EC 3.1.3.5
   GMP + H2O => Guanosine + phosphate  (cytosol)
   Genes: 573236.5.peg.479
   Rhea 27717; KEGG R01227; MetaNetX MNXR100381

23. Guanosine ribohydrolase, EC 3.2.2.1
   Guanosine + H2O => Guanine + D-ribose  (cytosol)
   Genes: 573236.5.peg.1507 or 573236.5.peg.1449 or 573236.5.peg.1260
   MetaNetX MNXR69180

24. 5-Nucleotidase (XMP), EC 3.1.3.5
   H2O + Xanthosine 5-phosphate => phosphate + xanthosine  (cytosol)
   Genes: 573236.5.peg.479
   Rhea 28533; KEGG R02719; MetaNetX MNXR102029

25. Xanthosine hydrolase, EC 3.2.2.8
   H2O + xanthosine => D-ribose + Xanthine  (cytosol)
   Genes: 573236.5.peg.1507 or 573236.5.peg.1449 or 573236.5.peg.1260
   MetaNetX MNXR70077

26. Inosine hydrolase, EC 3.2.2.8
   H2O + Inosine => Hypoxanthine + D-ribose  (cytosol)
   Genes: 573236.5.peg.1507 or 573236.5.peg.1449 or 573236.5.peg.1260
   MetaNetX MNXR69281

27. 5-Nucleotidase (dAMP), EC 3.1.3.5, 3.1.3.89
   dAMP(2-) + H2O => 2-deoxyadenosine + phosphate  (cytosol)
   Genes: 573236.5.peg.479
   Rhea 29374; KEGG R02088; MetaNetX MNXR102036

28. Deoxyadenosine Deaminase, EC 3.5.4.4
   2-deoxyadenosine + H2O + H+ => Deoxyinosine + Ammonium  (cytosol)
   Genes: 573236.5.peg.968
   Rhea 28193; KEGG R02556; MetaNetX MNXR97076

29. 5-Nucleotidase (AMP), EC 3.1.3.5
   AMP + H2O => Adenosine + phosphate  (cytosol)
   Genes: 573236.5.peg.479
   Rhea 29378; KEGG R00183; MetaNetX MNXR102037

30. 5-Nucleotidase (dGMP), EC 3.1.3.5, 3.1.3.89
   dGMP + H2O => Deoxyguanosine + phosphate  (cytosol)
   Genes: 573236.5.peg.479
   Rhea 29382; KEGG R01968; MetaNetX MNXR102038

31. Ribonucleoside-Diphosphate Reductase (ADP), EC 1.17.4.1
   ADP + Reduced thioredoxin => dADP + H2O + Oxidized thioredoxin  (cytosol)
   Genes: 573236.5.peg.341 and 573236.5.peg.342 and 573236.5.peg.340
   KEGG R02017; MetaNetX MNXR104060

32. Ribonucleoside-Diphosphate Reductase (GDP), EC 1.17.4.1
   GDP + Reduced thioredoxin => dGDP + H2O + Oxidized thioredoxin  (cytosol)
   Genes: 573236.5.peg.341 and 573236.5.peg.342 and 573236.5.peg.340
   KEGG R02019; MetaNetX MNXR104062

33. Ribonucleoside-Diphosphate Reductase (UDP), EC 1.17.4.1
   Reduced thioredoxin + UDP => dUDP + H2O + Oxidized thioredoxin  (cytosol)
   Genes: 573236.5.peg.341 and 573236.5.peg.342 and 573236.5.peg.340
   KEGG R02018; MetaNetX MNXR104066

34. adenylate kinase (dUTP)
   AMP + dUTP <=> ADP + dUDP  (cytosol)
   Genes: 573236.5.peg.418

35. ATP:dUMP Phosphotransferase, EC 3.2.1.18
   ATP + dUMP <=> ADP + dUDP  (cytosol)
   Genes: 573236.5.peg.787
   MetaNetX MNXR70065

36. ribonucleoside-triphosphate reductase (ATP), EC 1.17.4.2
   ATP + Reduced thioredoxin => dATP + H2O + Oxidized thioredoxin  (cytosol)
   Genes: 573236.5.peg.1329
   KEGG R02014; MetaNetX MNXR104070

37. ribonucleoside-triphosphate reductase (GTP), EC 1.17.4.2
   GTP + Reduced thioredoxin => dGTP + H2O + Oxidized thioredoxin  (cytosol)
   Genes: 573236.5.peg.1329
   KEGG R02020; MetaNetX MNXR104073

38. ribonucleoside-triphosphate reductase (UTP), EC 1.17.4.2
   Reduced thioredoxin + UTP => dUTP + H2O + Oxidized thioredoxin  (cytosol)
   Genes: 573236.5.peg.1329
   KEGG R02023; MetaNetX MNXR104079

39. Thymidylate Synthase, EC 2.1.1.45
   dUMP + 5,10-Methylenetetrahydrofolate => 7,8-Dihydrofolate + dTMP  (cytosol)
   Genes: 573236.5.peg.471
   KEGG R02101; MetaNetX MNXR104889

40. DTMP Kinase, EC 2.7.4.12, 2.7.4.13, 2.7.4.9
   ATP + dTMP => ADP + dTDP  (cytosol)
   Genes: 573236.5.peg.230
   Rhea 13520; KEGG R02094; MetaNetX MNXR97804

41. UMP Kinase, EC 2.7.4.14, 2.7.4.22, 2.7.4.4
   ATP + UMP <=> ADP + UDP  (cytosol)
   Genes: 573236.5.peg.787
   KEGG R00158; MetaNetX MNXR105118

42. Uridine triphosphate:AMP phosphotransferase, EC 2.7.4.10
   AMP + UTP <=> ADP + UDP  (cytosol)
   Genes: 573236.5.peg.418
   MetaNetX MNXR73615

Genes: 573236.5.peg.418, 573236.5.peg.90, 573236.5.peg.990, 573236.5.peg.986, 573236.5.peg.130, 573236.5.peg.928, 573236.5.peg.968, 573236.5.peg.645, 573236.5.peg.230, 573236.5.peg.979, 573236.5.peg.1507, 573236.5.peg.1449, 573236.5.peg.1260, 573236.5.peg.540, 573236.5.peg.781, 573236.5.peg.479, 573236.5.peg.341, 573236.5.peg.342, 573236.5.peg.340, 573236.5.peg.1329, 573236.5.peg.471, 573236.5.peg.787

Subsystem: Nucleotide interconversion